One subsystem of AGORA2 Helicobacter pylori PeCan18, a genome-scale metabolic model of Helicobacter pylori PeCan18, version 2.01: 11 reactions and 11 genes.
Reactions are grouped by the subsystem they have in other AGORA2 strains.

1. 3,4-Dihydroxy-2-butanone-4-phosphate synthase, EC 4.1.99.12
   D-ribulose 5-phosphate(2-) → 3,4-dihydroxy-2-butanone 4-phosphate + Formate + H+  (cytoplasm)
   Genes: 1163742.3.807_6.peg

2. riboflavin synthase, EC 2.5.1.9
   4-(1-D-Ribitylamino)-5-aminouracil + 3,4-dihydroxy-2-butanone 4-phosphate → 6,7-Dimethyl-8-(1-D-ribityl)lumazine + 2 H2O + phosphate  (cytoplasm)
   Genes: 1163742.3.2_8.peg

3. riboflavin synthase, EC 2.5.1.9
   2 6,7-Dimethyl-8-(1-D-ribityl)lumazine → 4-(1-D-Ribitylamino)-5-aminouracil + Riboflavin  (cytoplasm)
   Genes: 1163742.3.1620_10.peg

4. Riboflavin Kinase, EC 2.7.1.26
   ATP + Riboflavin → ADP + FMN + H+  (cytoplasm)
   Genes: 1163742.3.369_17_19.peg

5. FMN Adenylyltransferase, EC 2.7.7.2
   ATP + FMN + H+ → FAD + Diphosphate  (cytoplasm)
   Genes: 1163742.3.369_17_19.peg

6. diaminohydroxyphosphoribosylaminopryrimidine deaminase (25drapp), EC 3.5.4.26
   2,5-Diamino-6-(ribosylamino)-4-(3H)-pyrimidinone 5-phosphate + H2O + H+ → 5-Amino-6-(5-phosphoribosylamino)uracil + Ammonium  (cytoplasm)
   Genes: 1163742.3.1450_2_5.peg

7. 5-amino-6-(5-phosphoribosylamino)uracil reductase, EC 1.1.1.193
   5-Amino-6-(5-phosphoribosylamino)uracil + H+ + NADPH → 5-Amino-6-(5-phosphoribitylamino)uracil + NADP+  (cytoplasm)
   Genes: 1163742.3.1450_2_5.peg

8. Ferroxidase, EC 1.16.3.1
   4 Fe2+ + 4 H+ + O2 → 4 Fe3+ + 2 H2O  (cytoplasm)
   Genes: HPPC18_RS01220

9. GTP cyclohydrolase II, EC 3.5.4.25
   GTP + 3 H2O → 2,5-Diamino-6-hydroxy-4-(5-phosphoribosylamino)-pyrimidine + Formate + 2 H+ + Diphosphate  (cytoplasm)
   Genes: 1163742.3."805.peg or 1163742.3.807_6".peg

10. diaminohydroxyphosphoribosylaminopyrimidine deaminase, EC 3.5.4.26
   2,5-Diamino-6-hydroxy-4-(5-phosphoribosylamino)-pyrimidine + H2O + H+ → 5-Amino-6-(5-phosphoribosylamino)uracil + Ammonium  (cytoplasm)
   Genes: (WP_000852741.1 or HPPC18_RS07025) and HPPC18_RS07025

11. GTP diphosphokinase, EC 2.7.6.5
   ATP + GTP → AMP + Guanosine 3-diphosphate 5-triphosphate + H+  (cytoplasm)
   Genes: HPPC18_RS03745

Subsystem: Vitamin B2 metabolism